Citric Acid Cycle in Snodgrassella alvi wkB2
Subsystem of Snodgrassella_alvi_wkB2GF (mSoraya/microbial_interactions), a genome-scale metabolic model of Snodgrassella alvi wkB2. It holds 12 reactions and 14 genes.
The model file names no subsystems; reactions are grouped by the subsystem or pathway that their identifiers have in BiGG, VMH, KEGG or MetaCyc, so a group may be only a fragment of its pathway.

1. Oxoglutarate dehydrogenase (dihydrolipoamide S-succinyltransferase) (AKGDb), EC 2.3.1.61
   Coenzyme A + S Succinyldihydrolipoamide → Succinyl-CoA + Dihydrolipoamide  (cytosol)
   Genes: odhB [WP_025330879_1]

2. Fumarase (FUM), EC 4.2.1.2
   Fumarate + H2O ⇌ L-Malate  (cytosol)
   Genes: fumC [WP_025330473_1]

3. Malate dehydrogenase (MDH), EC 1.1.1.37
   L-Malate + Nicotinamide adenine dinucleotide ⇌ H+ + Nicotinamide adenine dinucleotide - reduced + Oxaloacetate  (cytosol)
   Genes: SALWKB2_RS06605 [WP_025330888_1]

4. Citrate synthase (CS), EC 2.3.3.3
   Acetyl-CoA + H2O + Oxaloacetate → Citrate + Coenzyme A + H+  (cytosol)
   Genes: gltA [WP_025330881_1]

5. Aconitase (ACONT), EC 4.2.1.3
   Citrate ⇌ Isocitrate  (cytosol)
   Genes: acnB [WP_025330865_1]

6. Aconitase (half-reaction B, Isocitrate hydro-lyase) (ACONTb), EC 4.2.1.3
   Cis-Aconitate + H2O ⇌ Isocitrate  (cytosol)
   Genes: acnB [WP_025330865_1]

7. Isocitrate dehydrogenase (NADP) (ICDHyr), EC 1.1.1.42
   Isocitrate + Nicotinamide adenine dinucleotide phosphate ⇌ 2-Oxoglutarate + CO2 + Nicotinamide adenine dinucleotide phosphate - reduced  (cytosol)
   Genes: icd [WP_025330744_1]

8. 2-Oxogluterate dehydrogenase (AKGDH), EC 2.3.1.61
   2-Oxoglutarate + Coenzyme A + Nicotinamide adenine dinucleotide → CO2 + Nicotinamide adenine dinucleotide - reduced + Succinyl-CoA  (cytosol)
   Genes: (lpdA [WP_025330390_1] and odhB [WP_025330879_1] and SALWKB2_RS06565 [WP_025330880_1]) or (odhB [WP_025330879_1] and SALWKB2_RS06565 [WP_025330880_1] and lpdA [WP_038648902_1])

9. Aconitase (half-reaction A, Citrate hydro-lyase) (ACONTa), EC 4.2.1.3
   Citrate ⇌ Cis-Aconitate + H2O  (cytosol)
   Genes: acnB [WP_025330865_1]

10. Malate dehydrogenase (ubiquinone 8 as acceptor) (MDH2)
   L-Malate + Ubiquinone-8 → Oxaloacetate + Ubiquinol-8  (cytosol)
   Genes: mqo [WP_025330009_1]

11. Malate dehydrogenase (menaquinone 8 as acceptor) (MDH3)
   L-Malate + Menaquinone 8 → Menaquinol 8 + Oxaloacetate  (cytosol)
   Genes: mqo [WP_025330009_1]

12. Succinate dehydrogenase (SUCD1), EC 1.3.5.1
   Flavin adenine dinucleotide reduced + Fumarate → Flavin adenine dinucleotide oxidized + Succinate  (cytosol)
   Genes: SALWKB2_RS08485 [WP_025331247_1] or (SALWKB2_RS06580 [WP_025330883_1] and sdhD [WP_025330885_1] and sdhC [WP_025330886_1] and sdhA [WP_037395298_1])